# De Novo Triacylglycerol Biosynthesis TG(18:1(9Z)/20:1(11Z)/22:0) (SMP0075251, PW076267)

Organism: Bos taurus
Category: Metabolic

## Description
A triglyceride (TG, triacylglycerol, TAG, or triacylglyceride) is an ester derived from glycerol and three fatty acids. Triglycerides are the main constituents of body fat in humans and other animals, as well as vegetable fat. They are also present in the blood to enable the bidirectional transference of adipose fat and blood glucose from the liver, and are a major component of human skin oils (Wikipedia). De novo biosynthesis of triglycerides is also known as the phosphatidic acid pathway, and it is mainly associated with the liver and adipose tissue. All membrane-localized enzymes are coloured dark green in the image. First, dihydroxyacetone phosphate (or glycerone phosphate) from glycolysis is used by the cytosolic enzyme glycerol-3-phosphate dehydrogenase [NAD(+)] to synthesize sn-glycerol 3-phosphate. Second, the mitochondrial outer membrane enzyme glycerol-3-phosphate acyltransferase esterifies an acyl-group to the sn-1 position of sn-glycerol 3-phosphate to form 1-acyl-sn-glycerol 3-phosphate (lysophosphatidic acid or LPA). The next three steps are localized to the endoplasmic reticulum membrane. The enzyme 1-acyl-sn-glycerol-3-phosphate acyltransferase converts LPA into phosphatidic acid (1,2-diacyl-sn-glycerol 3-phosphate) by esterifying an acyl-group to the sn-2 position of the glycerol backbone. Next, magnesium-dependent phosphatidate phosphatase catalyzes the conversion of phosphatidic acid into diacylglycerol. Last, the enzyme diacylglycerol O-acyltransferase synthesizes triacylglycerol from diacylglycerol and a fatty acyl-CoA.

## Proteins
Glycerol-3-phosphate dehydrogenase [NAD(+)], cytoplasmic (GPD1, Q5EA88); Dihydroxyacetone phosphate acyltransferase (GNPAT, A4IF87); Lipin 1 (LPIN1, E1BPE8); Diacylglycerol O-acyltransferase 1 (DGAT1, Q8MK44); 1-acyl-sn-glycerol-3-phosphate acyltransferase alpha (AGPAT1, Q95JH2)

## Metabolites
Coenzyme A; DG(18:1(9Z)/20:1(11Z)/0:0); Dihydroxyacetone phosphate; Docosanoyl-CoA; Glycerol 3-phosphate; Gondoyl-CoA; Hydrogen Ion; LPA(18:1(9Z)/0:0); NAD; NADH; Oleoyl-CoA; PA(18:1(9Z)/20:1(11Z)); Phosphate; TG(18:1(9Z)/20:1(11Z)/22:0); Water

## Reactions
1. NADH + Dihydroxyacetone phosphate + Hydrogen Ion => NAD + Glycerol 3-phosphate; catalyst: Glycerol-3-phosphate dehydrogenase [NAD(+)], cytoplasmic (GPD1)
2. Oleoyl-CoA + Glycerol 3-phosphate => Coenzyme A + LPA(18:1(9Z)/0:0); catalyst: Dihydroxyacetone phosphate acyltransferase (GNPAT)
3. Transport: LPA(18:1(9Z)/0:0) [Mitochondrial Outer Membrane] => LPA(18:1(9Z)/0:0) [Endoplasmic Reticulum Membrane]
4. LPA(18:1(9Z)/0:0) + Gondoyl-CoA => Coenzyme A + PA(18:1(9Z)/20:1(11Z)); catalyst: 1-acyl-sn-glycerol-3-phosphate acyltransferase alpha (AGPAT1)
5. Water + PA(18:1(9Z)/20:1(11Z)) => DG(18:1(9Z)/20:1(11Z)/0:0) + Phosphate; catalyst: Lipin 1 (LPIN1)
6. DG(18:1(9Z)/20:1(11Z)/0:0) + Docosanoyl-CoA => Coenzyme A + TG(18:1(9Z)/20:1(11Z)/22:0); catalyst: Diacylglycerol O-acyltransferase 1 (DGAT1)

## Linked pathways
Glycolysis via Dihydroxyacetone phosphate